Pyruvate metabolism in Limosilactobacillus reuteri
Subsystem of Lreu_3c6 (Lactobacillus_reuteri_MM41A_GEM), a genome-scale metabolic model of Limosilactobacillus reuteri. It holds 5 reactions and 20 genes.
The model file names no subsystems; reactions are grouped by the subsystem or pathway that their identifiers have in BiGG, VMH, KEGG or MetaCyc, so a group may be only a fragment of its pathway.

reaction | equation | compartment | EC | gene rule | PMID
ACKr: Acetate kinase | Acetate + ATP <-> Acetyl phosphate + ADP | cytosol | 2.7.2.1, 2.7.2.15 | (((LLMG_RS11480_missing or LRLP16767_RS00870) or (b1849_missing or LRLP16767_RS00870 or b3115_missing)) or (LRLP16767_RS00870 or lp_0210_missing or lp_0310_missing)) or (LRLP16767_RS00870 or LRLP16767_RS09040) | -
PTAr: Phosphotransacetylase | Acetyl-CoA + Phosphate <-> Acetyl phosphate + Coenzyme A | cytosol | 2.3.1.8 | LRLP16767_RS10015 or b2458_missing | -
ALCD2x: Alcohol dehydrogenase (ethanol) | Ethanol + Nicotinamide adenine dinucleotide <-> Acetaldehyde + H+ + Nicotinamide adenine dinucleotide - reduced | cytosol | 1.1.1.1, 1.1.1.71 | (((LRLP16767_RS04185 or LRLP16767_RS08635) or (LRLP16767_RS08635 or LRLP16767_RS00335)) or (lp_2873_missing or LRLP16767_RS04185 or LRLP16767_RS08635)) or (LRLP16767_RS06135 or LRLP16767_RS04185 or LRLP16767_RS08635) | -
ACALD: Acetaldehyde dehydrogenase (acetylating) | Acetaldehyde + Coenzyme A + Nicotinamide adenine dinucleotide <-> Acetyl-CoA + H+ + Nicotinamide adenine dinucleotide - reduced | cytosol | 1.2.1.10 | (b0351_missing or LRLP16767_RS08635) or (LRLP16767_RS08635 or lp_0329_missing) | -
LDH_D: D-lactate dehydrogenase | D-Lactate + Nicotinamide adenine dinucleotide <-> H+ + Nicotinamide adenine dinucleotide - reduced + Pyruvate | cytosol | 1.1.1.28 | LRLP16767_RS01365 or LRLP16767_RS03250 or LRLP16767_RS05190 or LRLP16767_RS06370 | -

Genes: b0351_missing, LRLP16767_RS08635, lp_0329_missing, LLMG_RS11480_missing, LRLP16767_RS00870, b1849_missing, b3115_missing, lp_0210_missing, lp_0310_missing, LRLP16767_RS09040, LRLP16767_RS04185, LRLP16767_RS00335, lp_2873_missing, LRLP16767_RS06135, LRLP16767_RS01365, LRLP16767_RS03250, LRLP16767_RS05190, LRLP16767_RS06370, LRLP16767_RS10015, b2458_missing